Galactose metabolism - Azospirillum sp. TSA2s
KEGG pathway azp00052
Organism: Azospirillum sp. TSA2s (Prokaryotes > Bacteria > Alphaproteobacteria > Azospirillum)
Derived from the reference map by orthology, which does not show that the pathway is active here.
Only part of this genome's gene assignments is listed here.
Class: Metabolism > Carbohydrate metabolism

Reactions:
  alpha-D-Glucose <=> alpha-D-Glucose 6-phosphate. ATP + alpha-D-Glucose <=> ADP + alpha-D-Glucose 6-phosphate (R01786, EC 2.7.1.2). Catalysed by glucokinase: E6C67_26235.
  D-Glucose 1-phosphate <=> UDP-glucose. UTP + D-Glucose 1-phosphate <=> Diphosphate + UDP-glucose (R00289, EC 2.7.7.9). Catalysed by UTP--glucose-1-phosphate uridylyltransferase: galU (E6C67_00130).

Modules complete in this genome:
  Galactonate degradation, De Ley-Doudoroff pathway, galactonate => glycerate-3P (M00552)
